GCF_964251295.1 (pascalaldo/bigg_models_data): Transport, Inner Membrane
Organism: an organism or community that the file does not name
54 reactions and 60 genes.
The model file names no subsystems; reactions are grouped by the subsystem or pathway that their identifiers have in BiGG, VMH, KEGG or MetaCyc, so a group may be only a fragment of its pathway.

reaction | equation | compartment | EC | gene rule | PMID
1,2 diacylglycerol transport via flipping (periplasm to cytoplasm, n-C16:0) | 1,2-Diacyl-sn-glycerol (dihexadecanoyl, n-C16:0) [periplasm] -> 1,2-Diacyl-sn-glycerol (dihexadecanoyl, n-C16:0) [cytosol] | several | - | - | -
Acetaldehyde reversible transport (periplasm) | Acetaldehyde [periplasm] <-> Acetaldehyde [cytosol] | several | - | none (spontaneous) | -
Adenine transport via proton symport (reversible) (periplasm) | Adenine [periplasm] + H+ [periplasm] -> Adenine [cytosol] + H+ [cytosol] | several | - | CLOINNGCF_964251295_04925 | -
AEP transport via ABC system periplasm | 2-Aminoethylphosphonate [periplasm] + ATP [cytosol] + H2O [cytosol] -> 2-Aminoethylphosphonate [cytosol] + ADP [cytosol] + H+ [cytosol] + Phosphate [cytosol] | several | - | CLOINNGCF_964251295_04270 or (CLOINNGCF_964251295_16615 and CLOINNGCF_964251295_16620 and CLOINNGCF_964251295_18865) | -
Quorum signal AI-2 exporter | (2R,4S)-2-methyl-2,3,3,4-tetrahydroxytetrahydrofuran [cytosol] -> (2R,4S)-2-methyl-2,3,3,4-tetrahydroxytetrahydrofuran [periplasm] | several | - | CLOINNGCF_964251295_03700 | -
D-alanyl-D-alanine (DalaDala) transport via ABC system (periplasm) | D-Alanyl-D-alanine [periplasm] + ATP [cytosol] + H2O [cytosol] -> ADP [cytosol] + D-Alanyl-D-alanine [cytosol] + H+ [cytosol] + Phosphate [cytosol] | several | - | CLOINNGCF_964251295_05460 or CLOINNGCF_964251295_05465 or (CLOINNGCF_964251295_05460 and CLOINNGCF_964251295_05465) | -
L-aspartate transport via ABC system (periplasm) | L-Aspartate [periplasm] + ATP [cytosol] + H2O [cytosol] -> ADP [cytosol] + L-Aspartate [cytosol] + H+ [cytosol] + Phosphate [cytosol] | several | 3.6.3.21 | CLOINNGCF_964251295_02560 | -
Succinate:aspartate antiporter (periplasm) | L-Aspartate [periplasm] + Succinate [cytosol] <-> L-Aspartate [cytosol] + Succinate [periplasm] | several | - | CLOINNGCF_964251295_01765 | -
Succinate:fumarate antiporter (periplasm) | Fumarate [periplasm] + Succinate [cytosol] <-> Fumarate [cytosol] + Succinate [periplasm] | several | - | CLOINNGCF_964251295_01765 | -
Fumarate transport via diffusion in (periplasm) | Fumarate [periplasm] <-> Fumarate [cytosol] | several | - | - | -
Succinate:malate antiporter (periplasm) | L-Malate [periplasm] + Succinate [cytosol] <-> L-Malate [cytosol] + Succinate [periplasm] | several | - | CLOINNGCF_964251295_01765 | -
Calcium transport via ABC system (periplasm) | ATP [cytosol] + Calcium [periplasm] + H2O [cytosol] -> ADP [cytosol] + Calcium [cytosol] + H+ [cytosol] + Phosphate [cytosol] | several | 3.6.3.8 | CLOINNGCF_964251295_16145 | -
Cellobiose transport via PEPPyr PTS | Cellobiose [extracellular space] + Phosphoenolpyruvate [cytosol] -> 6-Phospho-beta-D-glucosyl-(1,4)-D-glucose [cytosol] + Pyruvate [cytosol] | several | - | CLOINNGCF_964251295_07440 or (CLOINNGCF_964251295_01605 and CLOINNGCF_964251295_05435) or (CLOINNGCF_964251295_07910 and CLOINNGCF_964251295_07920) or (CLOINNGCF_964251295_01605 and CLOINNGCF_964251295_05435 and CLOINNGCF_964251295_07910 and CLOINNGCF_964251295_10410) or (CLOINNGCF_964251295_01605 and CLOINNGCF_964251295_05435 and CLOINNGCF_964251295_10405 and CLOINNGCF_964251295_20085) | -
CO2 transporter via diffusion (periplasm) | CO2 [periplasm] <-> CO2 [cytosol] | several | - | none (spontaneous) | -
D-alanine transport via ABC peptide transporter | D-Alanine [periplasm] + ATP [cytosol] + H2O [cytosol] -> ADP [cytosol] + D-Alanine [cytosol] + H+ [cytosol] + Phosphate [cytosol] | several | - | CLOINNGCF_964251295_17560 | -
FAD transporter, periplasm | FAD [cytosol] -> FAD [periplasm] | several | - | CLOINNGCF_964251295_05310 | -
Formaldehyde transport via diffusion (periplasm) | Formaldehyde [periplasm] <-> Formaldehyde [cytosol] | several | - | none (spontaneous) | -
Iron (II) transport via ABC system (GTP) (periplasm) | Fe2+ [periplasm] + GTP [cytosol] + H2O [cytosol] -> Fe2+ [cytosol] + GDP [cytosol] + H+ [cytosol] + Phosphate [cytosol] | several | - | CLOINNGCF_964251295_12185 or CLOINNGCF_964251295_19725 | -
Iron (III) transport via ABC system (GTP) (periplasm) | Iron (Fe3+) [periplasm] + GTP [cytosol] + H2O [cytosol] -> Iron (Fe3+) [cytosol] + GDP [cytosol] + H+ [cytosol] + Phosphate [cytosol] | several | - | CLOINNGCF_964251295_19725 | -
FMN transporter, periplasm | FMN C17H19N4O9P [cytosol] -> FMN C17H19N4O9P [periplasm] | several | - | CLOINNGCF_964251295_05310 | -
Fructose transport via PEP:Pyr PTS (f6p generating) (periplasm) | D-Fructose [periplasm] + Phosphoenolpyruvate [cytosol] -> D-Fructose 6-phosphate [cytosol] + Pyruvate [cytosol] | several | - | CLOINNGCF_964251295_01435 and CLOINNGCF_964251295_12575 | -
D-fructose transport via PEP:Pyr PTS (periplasm) | D-Fructose [periplasm] + Phosphoenolpyruvate [cytosol] -> D-Fructose 1-phosphate [cytosol] + Pyruvate [cytosol] | several | - | CLOINNGCF_964251295_10105 or CLOINNGCF_964251295_17630 or (CLOINNGCF_964251295_10105 and CLOINNGCF_964251295_17760) | -
Fumarate transport via proton symport (3 H) (periplasm) | Fumarate [periplasm] + 3 H+ [periplasm] -> Fumarate [cytosol] + 3 H+ [cytosol] | several | - | CLOINNGCF_964251295_01765 | -
D-galactose transport via ABC system (periplasm) | ATP [cytosol] + D-Galactose [periplasm] + H2O [cytosol] -> ADP [cytosol] + D-Galactose [cytosol] + H+ [cytosol] + Phosphate [cytosol] | several | 3.6.3.17 | CLOINNGCF_964251295_14225 or (CLOINNGCF_964251295_06545 and CLOINNGCF_964251295_14225) or (CLOINNGCF_964251295_14220 and CLOINNGCF_964251295_14225) | -
D-glucose transport via ABC system (periplasm) | ATP [cytosol] + D-Glucose [periplasm] + H2O [cytosol] -> ADP [cytosol] + D-Glucose [cytosol] + H+ [cytosol] + Phosphate [cytosol] | several | 3.6.3.17 | CLOINNGCF_964251295_14225 or CLOINNGCF_964251295_16615 or (CLOINNGCF_964251295_06545 and CLOINNGCF_964251295_14225) or (CLOINNGCF_964251295_14220 and CLOINNGCF_964251295_14225) | -
D-glucose transport via PEP:Pyr PTS (periplasm) | D-Glucose [periplasm] + Phosphoenolpyruvate [cytosol] -> D-Glucose 6-phosphate [cytosol] + Pyruvate [cytosol] | several | - | CLOINNGCF_964251295_07430 or (CLOINNGCF_964251295_01435 and CLOINNGCF_964251295_12575) | -
Glycerol transport via channel (periplasm) | Glycerol [cytosol] <-> Glycerol [periplasm] | several | - | none (spontaneous) | -
Guanine transport in via proton symport (periplasm) | Guanine [periplasm] + H+ [periplasm] -> Guanine [cytosol] + H+ [cytosol] | several | - | CLOINNGCF_964251295_02310 | -
H2O transport via diffusion (periplasm) | H2O [periplasm] <-> H2O [cytosol] | several | - | none (spontaneous) | -
Hydrogen transport diffusion (periplasm) | Hydrogen [periplasm] <-> Hydrogen [cytosol] | several | - | none (spontaneous) | -
Hypoxanthine transport in via proton symport (periplasm) | H+ [periplasm] + Hypoxanthine [periplasm] -> H+ [cytosol] + Hypoxanthine [cytosol] | several | - | CLOINNGCF_964251295_02310 | -
Lactose transport via proton aniport (periplasm) | H+ [periplasm] + Lactose [cytosol] -> H+ [cytosol] + Lactose [periplasm] | several | - | CLOINNGCF_964251295_07645 or CLOINNGCF_964251295_18340 | -
2-O-alpha-mannosyl-D-glycerate transport via PEP:Pyr PTS (periplasm) | 2(alpha-D-Mannosyl)-D-glycerate [periplasm] + Phosphoenolpyruvate [cytosol] -> 2(alpha-D-Mannosyl-6-phosphate)-D-glycerate [cytosol] + Pyruvate [cytosol] | several | - | CLOINNGCF_964251295_09860 or CLOINNGCF_964251295_17615 | -
Magnesium transport in via proton symport (periplasm) | H+ [periplasm] + Magnesium [periplasm] -> H+ [cytosol] + Magnesium [cytosol] | several | - | CLOINNGCF_964251295_20345 | -
Manganese transport in via permease (no H+) | Manganese [cytosol] -> Manganese [periplasm] | several | - | CLOINNGCF_964251295_09975 | -
Mannitol transport via PEP:Pyr PTS (periplasm) | D-Mannitol [periplasm] + Phosphoenolpyruvate [cytosol] -> D-Mannitol 1-phosphate [cytosol] + Pyruvate [cytosol] | several | - | CLOINNGCF_964251295_07530 or (CLOINNGCF_964251295_05730 and CLOINNGCF_964251295_09885) or (CLOINNGCF_964251295_17200 and CLOINNGCF_964251295_17205) | -
Phosphatidate transport via ABC system (n-C16:0, periplasm) | ATP [cytosol] + H2O [cytosol] + 1,2-dihexadecanoyl-sn-glycerol 3-phosphate [cytosol] -> ADP [cytosol] + H+ [cytosol] + 1,2-dihexadecanoyl-sn-glycerol 3-phosphate [periplasm] + Phosphate [cytosol] | several | - | CLOINNGCF_964251295_10890 or CLOINNGCF_964251295_11190 or CLOINNGCF_964251295_13560 | -
Phosphatidylglycerol transport via ABC system (n-C16:0, periplasm) | ATP [cytosol] + H2O [cytosol] + Phosphatidylglycerol (dihexadecanoyl, n-C16:0) [cytosol] -> ADP [cytosol] + H+ [cytosol] + Phosphatidylglycerol (dihexadecanoyl, n-C16:0) [periplasm] + Phosphate [cytosol] | several | - | CLOINNGCF_964251295_10890 or CLOINNGCF_964251295_11190 or CLOINNGCF_964251295_13560 | -
Phosphatidylglycerophosphate transport via ABC system (n-C16:0, periplasm) | ATP [cytosol] + H2O [cytosol] + Phosphatidylglycerophosphate (dihexadecanoyl, n-C16:0) [cytosol] -> ADP [cytosol] + H+ [cytosol] + Phosphatidylglycerophosphate (dihexadecanoyl, n-C16:0) [periplasm] + Phosphate [cytosol] | several | - | CLOINNGCF_964251295_10890 or CLOINNGCF_964251295_11190 or CLOINNGCF_964251295_13560 | -
L-Prolinylglycine (Pro-Gly) transport via ABC system (periplasm) | ATP [cytosol] + H2O [cytosol] + L-Prolinylglycine [periplasm] -> ADP [cytosol] + H+ [cytosol] + Phosphate [cytosol] + L-Prolinylglycine [cytosol] | several | - | CLOINNGCF_964251295_05460 or CLOINNGCF_964251295_05465 or (CLOINNGCF_964251295_05460 and CLOINNGCF_964251295_05465) | -
R 3 Hydroxy acid transport diffusion C100   periplasm | 3 hydroxydecanoic acid [periplasm] <-> 3 hydroxydecanoic acid [cytosol] | several | - | - | -
R 3 Hydroxy acid transport diffusion C101   periplasm | 3 Hydroxy 4Z decenic acid [periplasm] <-> 3 Hydroxy 4Z decenic acid [cytosol] | several | - | - | -
Chromate transport via ABC system (periplasm) | ATP [cytosol] + Chromate [periplasm] + H2O [cytosol] -> ADP [cytosol] + Chromate [cytosol] + H+ [cytosol] + Phosphate [cytosol] | several | - | CLOINNGCF_964251295_09840 or CLOINNGCF_964251295_18870 | -
Chromate transport out via proton antiport (cytoplasm to periplasm) | Chromate [cytosol] + H+ [periplasm] -> Chromate [periplasm] + H+ [cytosol] | several | - | CLOINNGCF_964251295_09465 | -
L-cysteine export via ABC system (cytoplasm to periplasm) | ATP [cytosol] + L-Cysteine [cytosol] + H2O [cytosol] -> ADP [cytosol] + L-Cysteine [periplasm] + H+ [cytosol] + Phosphate [cytosol] | several | 3.6.3.21 | CLOINNGCF_964251295_12530 | -
L-cysteine uptake via ABC system (periplasm) | ATP [cytosol] + L-Cysteine [periplasm] + H2O [cytosol] -> ADP [cytosol] + L-Cysteine [cytosol] + H+ [cytosol] + Phosphate [cytosol] | several | 3.6.3.21 | CLOINNGCF_964251295_02680 or CLOINNGCF_964251295_16280 | -
L-cysteine export via facilitated transport | L-Cysteine [cytosol] -> L-Cysteine [periplasm] | several | - | CLOINNGCF_964251295_00630 or CLOINNGCF_964251295_08155 | -
Glutathione export via ABC system (cytoplasm to periplasm) | ATP [cytosol] + Reduced glutathione [cytosol] + H2O [cytosol] -> ADP [cytosol] + Reduced glutathione [periplasm] + H+ [cytosol] + Phosphate [cytosol] | several | - | CLOINNGCF_964251295_12530 | -
Reduced glutathione via ABC system (periplasm) | ATP [cytosol] + Reduced glutathione [periplasm] + H2O [cytosol] -> ADP [cytosol] + Reduced glutathione [cytosol] + H+ [cytosol] + Phosphate [cytosol] | several | - | CLOINNGCF_964251295_05460 | -
H+/K+ gastric/non-gastric P-ATPase and ABC ATPase (periplasm) | ATP [cytosol] + H2O [cytosol] + Potassium [periplasm] -> ADP [cytosol] + H+ [periplasm] + Potassium [cytosol] + Phosphate [cytosol] | several | 3.6.3.10, 3.6.3.12 | CLOINNGCF_964251295_20280 and CLOINNGCF_964251295_20285 | -
Ammonium transport out via K+ antiport (periplasm) | Potassium [cytosol] + Ammonium [periplasm] -> Potassium [periplasm] + Ammonium [cytosol] | several | - | - | -
L-valine transport via ABC system (periplasm) | ATP [cytosol] + H2O [cytosol] + L-Valine [periplasm] -> ADP [cytosol] + H+ [cytosol] + Phosphate [cytosol] + L-Valine [cytosol] | several | - | CLOINNGCF_964251295_17555 or CLOINNGCF_964251295_17560 or (CLOINNGCF_964251295_17545 and CLOINNGCF_964251295_17555) | -
L-valine transport out via proton antiport (periplasm) | H+ [periplasm] + L-Valine [cytosol] -> H+ [cytosol] + L-Valine [periplasm] | several | - | CLOINNGCF_964251295_05805 | -
L-valine reversible transport via proton symport (periplasm) | H+ [periplasm] + L-Valine [periplasm] -> H+ [cytosol] + L-Valine [cytosol] | several | - | CLOINNGCF_964251295_05805 | -